Path2Models BMID000000142336: C5-Branched dibasic acid metabolism
Organism: Anaerobaculum mobile (strain ATCC BAA-54 / DSM 13181 / NGA)
4 reactions and 6 genes.
The model assigns no subsystems; reactions are grouped by the KEGG pathway of their KEGG reaction, so a group may be only a fragment of its pathway. Arrows are two-way because the pipeline did not curate directions.

reaction | equation | compartment | EC | gene rule | PMID
MNXR15483_i: R03898 | H2O + citraconate(2-) ⇌ D-erythro-3-methylmalate(2-) | intracellular | 4.2.1.35 | Anamo_1756 or Anamo_1757 | -
MNXR14719_i: (2R,3S)-3-methylmalate:NAD+ oxidoreductase | NADH(2-) + CO(2) + 2-oxobutanoate ⇌ D-erythro-3-methylmalate(2-) + NAD(+) | intracellular | 1.1.1.85, 1.1.1.n5 | Anamo_0151 | -
MNXR7636_i: (R)-2-Methylmalate hydro-lyase | H2O + citraconate(2-) ⇌ D-citramalate(2-) | intracellular | 4.2.1.35 | Anamo_1756 or Anamo_1757 | -
MNXR392_i: pyruvate:pyruvate acetaldehydetransferase (decarboxylating) | H(+) + 2 pyruvate ⇌ CO(2) + 2-acetyllactate | intracellular | 2.2.1.6, 4.1.3.18 | Anamo_0148 or Anamo_0152 or Anamo_1291 | -